A KEGG organism pathway
Organism: Shewanella sp. LC6 (Prokaryotes > Bacteria > other Gammaproteobacteria > Alteromonadales)
Projected from a reference pathway through KEGG orthologs, so not all of it need apply to this organism.
Only part of this genome's gene assignments is listed here.

Reaction sequence 1 (genes listed for only part of it):
(1) Chorismate <=> Prephenate (R01715, EC 5.4.99.5). Catalysed by chorismate mutase / prephenate dehydrogenase: tyrA (FJD32_016390).
(2) Prephenate <=> 3-(4-Hydroxyphenyl)pyruvate. Prephenate + NAD+ <=> 3-(4-Hydroxyphenyl)pyruvate + CO2 + NADH + H+ (R01728, EC 1.3.1.12). Catalysed by chorismate mutase / prephenate dehydrogenase: tyrA.
(3) 3-(4-Hydroxyphenyl)pyruvate <=> L-Tyrosine. Reaction R00734.

Further reactions:
  2-Dehydro-3-deoxy-D-arabino-heptonate 7-phosphate => 3-Dehydroquinate. 2-Dehydro-3-deoxy-D-arabino-heptonate 7-phosphate <=> 3-Dehydroquinate + Orthophosphate (R03083, EC 4.2.3.4). Catalysed by 3-dehydroquinate synthase: aroB (FJD32_001440).
  3-Dehydroquinate <=> 3-Dehydroshikimate. 3-Dehydroquinate <=> 3-Dehydroshikimate + H2O (R03084, EC 4.2.1.10). Catalysed by 3-dehydroquinate dehydratase II: aroQ (FJD32_020485).

Name of this pathway: Phenylalanine, tyrosine and tryptophan biosynthesis - Shewanella sp. LC6
KEGG pathway shen00400
Class: Metabolism > Amino acid metabolism
